De Novo Triacylglycerol Biosynthesis TG(18:1(11Z)/20:1(11Z)/20:3(8Z,11Z,14Z)) (SMP0090262, PW091282)

Organism: Rattus norvegicus
Category: Metabolic

Reactions:
1. NADH + Dihydroxyacetone phosphate + Hydrogen Ion => NAD + Glycerol 3-phosphate; catalyst: Glycerol-3-phosphate dehydrogenase [NAD(+)], cytoplasmic (Gpd1l)
2. Glycerol 3-phosphate + cis-Vaccenoyl-CoA => Coenzyme A + LPA(18:1(11Z)/0:0); catalyst: Glycerol-3-phosphate acyltransferase 2, mitochondrial (Gpat2)
3. Transport: LPA(18:1(11Z)/0:0) [Mitochondrial Outer Membrane] => LPA(18:1(11Z)/0:0) [Endoplasmic Reticulum Membrane]
4. Gondoyl-CoA + LPA(18:1(11Z)/0:0) => Coenzyme A + PA(18:1(11Z)/20:1(11Z)); catalyst: 1-acylglycerol-3-phosphate O-acyltransferase 1
5. Water + PA(18:1(11Z)/20:1(11Z)) => DG(18:1(11Z)/20:1(11Z)/0:0) + Phosphate; catalyst: Lipin 2
6. DG(18:1(11Z)/20:1(11Z)/0:0) + Dihomo-gamma-Linolenoyl-CoA => Coenzyme A + TG(18:1(11Z)/20:1(11Z)/20:3(8Z,11Z,14Z)); catalyst: Diacylglycerol O-acyltransferase (Dgat1)

Linked pathways:
Glycolysis via Dihydroxyacetone phosphate

Proteins:
Glycerol-3-phosphate dehydrogenase [NAD(+)] (Gpd1l, D3ZAP9); Glycerol-3-phosphate acyltransferase 2, mitochondrial (Gpat2, D3ZI76); 1-acylglycerol-3-phosphate O-acyltransferase 1; Lipin 2; Diacylglycerol O-acyltransferase 1 (Dgat1, Q9ERM3)

Metabolites:
Coenzyme A; DG(18:1(11Z)/20:1(11Z)/0:0); Dihomo-gamma-Linolenoyl-CoA; Dihydroxyacetone phosphate; Glycerol 3-phosphate; Gondoyl-CoA; Hydrogen Ion; LPA(18:1(11Z)/0:0); NAD; NADH; PA(18:1(11Z)/20:1(11Z)); Phosphate; TG(18:1(11Z)/20:1(11Z)/20:3(8Z,11Z,14Z)); Water; cis-Vaccenoyl-CoA

Summary:
A triglyceride (TG, triacylglycerol, TAG, or triacylglyceride) is an ester derived from glycerol and three fatty acids. Triglycerides are the main constituents of body fat in humans and other animals, as well as vegetable fat. They are also present in the blood to enable the bidirectional transference of adipose fat and blood glucose from the liver, and are a major component of human skin oils (Wikipedia). De novo biosynthesis of triglycerides is also known as the phosphatidic acid pathway, and it is mainly associated with the liver and adipose tissue. All membrane-localized enzymes are coloured dark green in the image. First, dihydroxyacetone phosphate (or glycerone phosphate) from glycolysis is used by the cytosolic enzyme glycerol-3-phosphate dehydrogenase [NAD(+)] to synthesize sn-glycerol 3-phosphate. Second, the mitochondrial outer membrane enzyme glycerol-3-phosphate acyltransferase esterifies an acyl-group to the sn-1 position of sn-glycerol 3-phosphate to form 1-acyl-sn-glycerol 3-phosphate (lysophosphatidic acid or LPA). The next three steps are localized to the endoplasmic reticulum membrane. The enzyme 1-acyl-sn-glycerol-3-phosphate acyltransferase converts LPA into phosphatidic acid (1,2-diacyl-sn-glycerol 3-phosphate) by esterifying an acyl-group to the sn-2 position of the glycerol backbone. Next, magnesium-dependent phosphatidate phosphatase catalyzes the conversion of phosphatidic acid into diacylglycerol. Last, the enzyme diacylglycerol O-acyltransferase synthesizes triacylglycerol from diacylglycerol and a fatty acyl-CoA.